Pentose and glucuronate interconversions in Propionibacterium jensenii DSM 20535
Subsystem of AGORA 1.03 Propionibacterium jensenii DSM 20535, a genome-scale metabolic model of Propionibacterium jensenii DSM 20535. It holds 8 reactions and 10 genes.

1. L-arabinitol:NADP oxidoreductase (ABTOXy)
   L-arabinitol + NADP+ ⇌ L-arabinose + H+ + NADPH  (cytosol)
   Genes: g.207245.CDS.1553 or g.207245.CDS.636

2. L-arabinose isomerase (ARAI), EC 5.3.1.4, 5.3.1.5
   L-arabinose ⇌ L-Ribulose  (cytosol)
   Genes: g.207245.CDS.2446 or g.207245.CDS.112

3. ATP:D-ribulose-5-phosphate 1-phosphotransferase (PRKIN)
   ATP + D-ribulose 5-phosphate(2-) ⇌ ADP + H+ + D-Ribulose 1,5-bisphosphate  (cytosol)
   Genes: g.207245.CDS.608

4. L-ribulose-5-phosphate 3-epimerase (RB5PE)
   L-Ribulose 5-phosphate ⇌ L-Xylulose 5-phosphate  (cytosol)
   Genes: g.207245.CDS.1395 or g.207245.CDS.2127

5. Ribulose isomerase, irreversible (RBLIi)
   D-ribulose → D-Arabinose  (cytosol)
   Genes: unknown gene

6. L-ribulose-phosphate 4-epimerase (RBP4E), EC 5.1.3.4
   L-Ribulose 5-phosphate ⇌ D-xylulose 5-phosphate(2-)  (cytosol)
   Genes: g.207245.CDS.1163

7. UDPglucoseNAD+ oxidoreductase (UDPGDr)
   H2O + 2 NAD+ + UDPglucose ⇌ 3 H+ + 2 NADH + UDP-D-glucuronate  (cytosol)
   Genes: g.207245.CDS.1583

8. xylose isomerase (XYLI1), EC 5.3.1.5
   aldehydo-D-xylose ⇌ D-xylulose  (cytosol)
   Genes: g.207245.CDS.1851

Genes: g.207245.CDS.1553, g.207245.CDS.636, g.207245.CDS.2446, g.207245.CDS.112, g.207245.CDS.608, g.207245.CDS.1395, g.207245.CDS.2127, g.207245.CDS.1163, g.207245.CDS.1583, g.207245.CDS.1851